A KEGG organism pathway
Organism: Streptomyces durmitorensis (Prokaryotes > Bacteria > Actinomycetota > Streptomyces) (part 1 of 3)
The steps and any description are KEGG's general ones. This genome's genes are matched to them by orthology.

[Reaction sequence 1]
Step 1: beta-D-Glucose 6-phosphate <=> D-Glucono-1,5-lactone 6-phosphate. beta-D-Glucose 6-phosphate + NADP+ <=> D-Glucono-1,5-lactone 6-phosphate + NADPH + H+ (R02736, EC 1.1.1.363, 1.1.1.49). Catalysed by glucose-6-phosphate 1-dehydrogenase: zwf (M4V62_31720). Alternatively: beta-D-Glucose 6-phosphate + NAD+ <=> D-Glucono-1,5-lactone 6-phosphate + NADH + H+ (R10907, EC 1.1.1.363). Catalysed by glucose-6-phosphate 1-dehydrogenase: zwf.
Step 2: D-Glucono-1,5-lactone 6-phosphate <=> 6-Phospho-D-gluconate. D-Glucono-1,5-lactone 6-phosphate + H2O <=> 6-Phospho-D-gluconate (R02035, EC 3.1.1.31). Catalysed by 6-phosphogluconolactonase: pgl (M4V62_31710); 6-phosphogluconolactonase: M4V62_38495.
Step 3: 6-Phospho-D-gluconate <=> D-Ribulose 5-phosphate. 6-Phospho-D-gluconate + NADP+ <=> D-Ribulose 5-phosphate + CO2 + NADPH + H+ (R01528, EC 1.1.1.44). Catalysed by 6-phosphogluconate dehydrogenase: gndA (M4V62_05925), gnd (M4V62_21590). Alternatively: 6-Phospho-D-gluconate + NAD+ <=> D-Ribulose 5-phosphate + CO2 + NADH + H+ (R10221, EC 1.1.1.343). Catalysed by 6-phosphogluconate dehydrogenase: gndA, gnd.
Step 4: D-Ribulose 5-phosphate <=> D-Xylulose 5-phosphate (R01529, EC 5.1.3.1). Catalysed by ribulose-phosphate 3-epimerase: rpe (M4V62_34755).
Step 5: From the product of step 3: D-Ribulose 5-phosphate <=> D-Ribose 5-phosphate. D-Ribose 5-phosphate <=> D-Ribulose 5-phosphate (R01056, EC 5.3.1.6). Catalysed by ribose 5-phosphate isomerase B: M4V62_27620.
Step 6: D-Ribose 5-phosphate + D-Xylulose 5-phosphate <=> Sedoheptulose 7-phosphate + D-Glyceraldehyde 3-phosphate. Sedoheptulose 7-phosphate + D-Glyceraldehyde 3-phosphate <=> D-Ribose 5-phosphate + D-Xylulose 5-phosphate (R01641, EC 2.2.1.1). Catalysed by transketolase: M4V62_07375, M4V62_07380, M4V62_08990, tkt (M4V62_31730).
Step 7: Sedoheptulose 7-phosphate + D-Glyceraldehyde 3-phosphate <=> D-Erythrose 4-phosphate + D-Fructose 6-phosphate (R08575, EC 2.2.1.2). Catalysed by transaldolase: M4V62_06615, tal (M4V62_31725).
Step 8: D-Erythrose 4-phosphate + D-Xylulose 5-phosphate <=> D-Fructose 6-phosphate + D-Glyceraldehyde 3-phosphate. D-Fructose 6-phosphate + D-Glyceraldehyde 3-phosphate <=> D-Erythrose 4-phosphate + D-Xylulose 5-phosphate (R01067, EC 2.2.1.1). Catalysed by transketolase: M4V62_07375, M4V62_07380, M4V62_08990, tkt.
Step 9: D-Fructose 6-phosphate <=> alpha-D-Glucose 6-phosphate. alpha-D-Glucose 6-phosphate <=> D-Fructose 6-phosphate (R13199, EC 5.3.1.9). Catalysed by glucose-6-phosphate isomerase: pgi (M4V62_31705).
Step 10: alpha-D-Glucose 6-phosphate <=> beta-D-Glucose 6-phosphate (R02739, EC 5.3.1.9). Catalysed by glucose-6-phosphate isomerase: pgi.

[Reaction sequence 2]
Step 1: L-Aspartate <=> 4-Phospho-L-aspartate. ATP + L-Aspartate <=> ADP + 4-Phospho-L-aspartate (R00480, EC 2.7.2.4). Catalysed by aspartate kinase: M4V62_20615.
Step 2: 4-Phospho-L-aspartate <=> L-Aspartate 4-semialdehyde. L-Aspartate 4-semialdehyde + Orthophosphate + NADP+ <=> 4-Phospho-L-aspartate + NADPH + H+ (R02291, EC 1.2.1.11). Catalysed by aspartate-semialdehyde dehydrogenase: M4V62_20610, M4V62_27515.
Step 3: L-Aspartate 4-semialdehyde <=> L-2,4-Diaminobutanoate. L-Glutamate + L-Aspartate 4-semialdehyde <=> 2-Oxoglutarate + L-2,4-Diaminobutanoate (R06977, EC 2.6.1.76). Catalysed by diaminobutyrate-2-oxoglutarate transaminase: M4V62_12440, ectB (M4V62_32120).
Step 4: L-2,4-Diaminobutanoate <=> N(gamma)-Acetyldiaminobutyrate. L-2,4-Diaminobutanoate + Acetyl-CoA <=> N(gamma)-Acetyldiaminobutyrate + CoA (R06978, EC 2.3.1.178). Catalysed by L-2,4-diaminobutyric acid acetyltransferase: ectA (M4V62_32125).
Step 5: N(gamma)-Acetyldiaminobutyrate <=> Ectoine. N(gamma)-Acetyldiaminobutyrate <=> H2O + Ectoine (R06979, EC 4.2.1.108). Catalysed by L-ectoine synthase: M4V62_32115.

[Reaction sequence 3]
Step 1: Sulfate <=> Adenylyl sulfate. ATP + Sulfate <=> Diphosphate + Adenylyl sulfate (R00529, EC 2.7.7.4). Catalysed by sulfate adenylyltransferase subunit 1: M4V62_10790; sulfate adenylyltransferase subunit 2: cysD (M4V62_10785).
Step 2: Adenylyl sulfate <=> 3'-Phosphoadenylyl sulfate. ATP + Adenylyl sulfate <=> ADP + 3'-Phosphoadenylyl sulfate (R00509, EC 2.7.1.25). Catalysed by adenylylsulfate kinase: cysC (M4V62_10780).
Step 3: 3'-Phosphoadenylyl sulfate <=> Sulfite. Thioredoxin + 3'-Phosphoadenylyl sulfate <=> Thioredoxin disulfide + Sulfite + Adenosine 3',5'-bisphosphate (R02021, EC 1.8.4.8). Catalysed by phosphoadenosine phosphosulfate reductase: M4V62_10775.
Step 4: Sulfite <=> Hydrogen sulfide. Hydrogen sulfide + 6 Oxidized ferredoxin + 3 H2O <=> Sulfite + 6 Reduced ferredoxin + 6 H+ (R00859, EC 1.8.7.1). Catalysed by sulfite reductase (ferredoxin): M4V62_10765.

[Reaction sequence 4]
Step 1: Nitrate <=> Nitrite. Nitrite + Acceptor + H2O <=> Nitrate + Reduced acceptor (R00798, EC 1.7.99.-). Catalysed by assimilatory nitrate reductase electron transfer subunit: M4V62_28470; nitrate reductase / nitrite oxidoreductase, alpha subunit: M4V62_08850, M4V62_16460; nitrate reductase / nitrite oxidoreductase, beta subunit: narH (M4V62_08855), narH (M4V62_16465); assimilatory nitrate reductase catalytic subunit: M4V62_28535; nitrate reductase gamma subunit: narI (M4V62_08865), narI (M4V62_16475). Alternatively: Nitrate + Hydroquinone <=> Nitrite + Quinone + H2O (R09497, EC 1.7.5.1). Catalysed by nitrate reductase / nitrite oxidoreductase, alpha subunit: M4V62_08850, M4V62_16460; nitrate reductase / nitrite oxidoreductase, beta subunit: narH; nitrate reductase gamma subunit: narI.
Step 2: Nitrite <=> Ammonia. Ammonia + 3 NAD+ + 2 H2O <=> Nitrite + 3 NADH + 3 H+ (R00787, EC 1.7.1.15). Catalysed by nitrite reductase (NADH) large subunit: nirB (M4V62_28465); nitrite reductase (NADH) small subunit: nirD (M4V62_28460).

[Reaction sequence 5]
Step 1: Acetyl-CoA <=> Acetyl phosphate. Acetyl-CoA + Orthophosphate <=> CoA + Acetyl phosphate (R00230, EC 2.3.1.8). Catalysed by phosphate acetyltransferase: pta (M4V62_14550).
Step 2: Acetyl phosphate <=> Acetate. ATP + Acetate <=> ADP + Acetyl phosphate (R00315, EC 2.7.2.1). Catalysed by acetate kinase: M4V62_14555.

[Reaction sequence 6]
Step 1: Phosphoenolpyruvate + CO2 <=> Oxaloacetate. Orthophosphate + Oxaloacetate <=> H2O + Phosphoenolpyruvate + CO2 (R00345, EC 4.1.1.31). Catalysed by phosphoenolpyruvate carboxylase: ppc (M4V62_24895).
Step 2: Oxaloacetate <=> (S)-Malate. (S)-Malate + NAD+ <=> Oxaloacetate + NADH + H+ (R00342, EC 1.1.1.37). Catalysed by malate dehydrogenase: M4V62_17750.

[Reaction sequence 7 (genes listed for only part of it)]
Step 1: Acetyl-CoA <=> Pyruvate. 2 Reduced ferredoxin + Acetyl-CoA + CO2 + 2 H+ <=> 2 Oxidized ferredoxin + Pyruvate + CoA (R01196, EC 1.2.7.11). Catalysed by 2-oxoglutarate/2-oxoacid ferredoxin oxidoreductase subunit alpha: M4V62_18610; 2-oxoglutarate/2-oxoacid ferredoxin oxidoreductase subunit beta: M4V62_18615.
Step 2: Pyruvate <=> Phosphoenolpyruvate. ATP + Pyruvate + Orthophosphate <=> AMP + Phosphoenolpyruvate + Diphosphate (R00206, EC 2.7.9.1). Catalysed by pyruvate, orthophosphate dikinase: ppdK (M4V62_28395).
Step 3: Phosphoenolpyruvate <=> Oxaloacetate. Reaction R00345 (ppc), as in step 1 of reaction sequence 6.
Step 4: Oxaloacetate <=> (S)-Malate. Reaction R00342 (M4V62_17750), as in step 2 of reaction sequence 6.
Step 5: (S)-Malate <=> Fumarate. (S)-Malate <=> Fumarate + H2O (R01082, EC 4.2.1.2). Catalysed by fumarate hydratase, class I: M4V62_16555; fumarate hydratase, class II: M4V62_16565.
Step 6: Fumarate <=> Succinate. Quinone + Succinate <=> Hydroquinone + Fumarate (R02164, EC 1.3.5.1). Catalysed by succinate dehydrogenase flavoprotein subunit: M4V62_05540, M4V62_16145, sdhA (M4V62_17470); succinate dehydrogenase iron-sulfur subunit: M4V62_05535, M4V62_16150, M4V62_17475; succinate dehydrogenase cytochrome b subunit: M4V62_05545, sdhC (M4V62_17460); succinate dehydrogenase membrane anchor subunit: M4V62_17465.
Step 7: Succinate <=> Succinyl-CoA. ATP + Succinate + CoA <=> ADP + Orthophosphate + Succinyl-CoA (R00405, EC 6.2.1.5). Catalysed by succinyl-CoA synthetase alpha subunit: sucD (M4V62_08550), sucD (M4V62_17830); succinyl-CoA synthetase beta subunit: sucC (M4V62_08555), sucC (M4V62_17835).
Step 8: Succinyl-CoA <=> 2-Oxoglutarate. 2 Reduced ferredoxin + Succinyl-CoA + CO2 + 2 H+ <=> 2 Oxidized ferredoxin + 2-Oxoglutarate + CoA (R01197, EC 1.2.7.11, 1.2.7.3). Catalysed by 2-oxoglutarate/2-oxoacid ferredoxin oxidoreductase subunit alpha: M4V62_18610; 2-oxoglutarate/2-oxoacid ferredoxin oxidoreductase subunit beta: M4V62_18615.
Step 9: 2-Oxoglutarate <=> Isocitrate. Isocitrate + NADP+ <=> 2-Oxoglutarate + CO2 + NADPH + H+ (R00267, EC 1.1.1.42). Catalysed by isocitrate dehydrogenase: M4V62_37895.
Step 10: Isocitrate <=> cis-Aconitate. Isocitrate <=> cis-Aconitate + H2O (R01900, EC 4.2.1.3). Catalysed by aconitate hydratase: acnA (M4V62_11590).
Step 11: cis-Aconitate <=> Citrate. Citrate <=> cis-Aconitate + H2O (R01325, EC 4.2.1.3). Catalysed by aconitate hydratase: acnA.
Step 12: Citrate <=> (3S)-Citryl-CoA. Reaction R01322. No gene is listed for this step.
Step 13: (3S)-Citryl-CoA <=> Oxaloacetate + Acetyl-CoA. Reaction R00354. No gene is listed for this step.

[Reaction sequence 8 (genes listed for only part of it)]
Step 1: CO2 + D-Ribulose 1,5-bisphosphate <=> 3-Phospho-D-glycerate. Reaction R00024. No gene is listed for this step.
Step 2: 3-Phospho-D-glycerate <=> 3-Phospho-D-glyceroyl phosphate. ATP + 3-Phospho-D-glycerate <=> ADP + 3-Phospho-D-glyceroyl phosphate (R01512, EC 2.7.2.3). Catalysed by phosphoglycerate kinase: M4V62_31685.
Step 3: 3-Phospho-D-glyceroyl phosphate <=> D-Glyceraldehyde 3-phosphate. D-Glyceraldehyde 3-phosphate + Orthophosphate + NAD+ <=> 3-Phospho-D-glyceroyl phosphate + NADH + H+ (R01061, EC 1.2.1.12). Catalysed by glyceraldehyde 3-phosphate dehydrogenase (phosphorylating): gap (M4V62_31680), M4V62_40695.
Step 4: D-Glyceraldehyde 3-phosphate <=> Glycerone phosphate (R01015, EC 5.3.1.1). Catalysed by triosephosphate isomerase (TIM): tpiA (M4V62_31690).
Step 5: D-Glyceraldehyde 3-phosphate + Glycerone phosphate <=> D-Fructose 1,6-bisphosphate. D-Fructose 1,6-bisphosphate <=> Glycerone phosphate + D-Glyceraldehyde 3-phosphate (R01068, EC 4.1.2.13). Catalysed by fructose-bisphosphate aldolase, class II: fbaA (M4V62_20775), M4V62_23425.
Step 6: D-Fructose 1,6-bisphosphate <=> D-Fructose 6-phosphate. D-Fructose 1,6-bisphosphate + H2O <=> D-Fructose 6-phosphate + Orthophosphate (R00762, EC 3.1.3.11). Catalysed by fructose-1,6-bisphosphatase II: glpX (M4V62_16540).
Step 7: D-Fructose 6-phosphate + D-Glyceraldehyde 3-phosphate <=> D-Erythrose 4-phosphate + D-Xylulose 5-phosphate. Reaction R01067 (M4V62_07375, M4V62_07380, M4V62_08990, tkt), as in step 8 of reaction sequence 1.
Step 8: D-Erythrose 4-phosphate + Glycerone phosphate <=> Sedoheptulose 1,7-bisphosphate. Sedoheptulose 1,7-bisphosphate <=> Glycerone phosphate + D-Erythrose 4-phosphate (R01829, EC 4.1.2.13). Catalysed by fructose-bisphosphate aldolase, class II: fbaA, M4V62_23425.
Step 9: From the product of step 7: D-Erythrose 4-phosphate + D-Fructose 6-phosphate <=> Sedoheptulose 7-phosphate + D-Glyceraldehyde 3-phosphate. Reaction R08575 (M4V62_06615, tal), as in step 7 of reaction sequence 1.
Step 10: From the product of step 8: Sedoheptulose 1,7-bisphosphate <=> Sedoheptulose 7-phosphate. Reaction R01845. No gene is listed for this step.
Step 11: Sedoheptulose 7-phosphate + D-Glyceraldehyde 3-phosphate <=> D-Ribose 5-phosphate + D-Xylulose 5-phosphate. Reaction R01641 (M4V62_07375, M4V62_07380, M4V62_08990, tkt), as in step 6 of reaction sequence 1.
Step 12: D-Ribose 5-phosphate <=> D-Ribulose 5-phosphate. Reaction R01056 (M4V62_27620), as in step 5 of reaction sequence 1.
Step 13: From the product of step 11: D-Xylulose 5-phosphate <=> D-Ribulose 5-phosphate. Reaction R01529 (rpe), as in step 4 of reaction sequence 1.
Step 14: D-Ribulose 5-phosphate <=> D-Ribulose 1,5-bisphosphate. Reaction R01523. No gene is listed for this step.

[Reaction sequence 9 (genes listed for only part of it)]
Step 1: L-Lysine <=> 5-Aminopentanamide. L-Lysine + Oxygen <=> 5-Aminopentanamide + CO2 + H2O (R00449, EC 1.13.12.2). Catalysed by lysine 2-monooxygenase: M4V62_34815.
Step 2: 5-Aminopentanamide <=> 5-Aminopentanoate. 5-Aminopentanamide + H2O <=> 5-Aminopentanoate + Ammonia (R02273, EC 3.5.1.30). Catalysed by 5-aminopentanamidase: M4V62_34810.
Step 3: 5-Aminopentanoate <=> 5-Oxopentanoate. 5-Aminopentanoate + 2-Oxoglutarate <=> 5-Oxopentanoate + L-Glutamate (R02274, EC 2.6.1.48). Catalysed by 4-aminobutyrate aminotransferase / (S)-3-amino-2-methylpropionate transaminase / 5-aminovalerate transaminase: gabT (M4V62_12950).
Step 4: 5-Oxopentanoate <=> Glutarate. 5-Oxopentanoate + NAD+ + H2O <=> Glutarate + NADH + H+ (R02401, EC 1.2.1.20). Catalysed by succinate-semialdehyde dehydrogenase / glutarate-semialdehyde dehydrogenase: M4V62_02255, M4V62_17985.
Step 5: Glutarate + 2-Oxoglutarate <=> (S)-2-Hydroxyglutarate + Succinate. Reaction R12216. No gene is listed for this step.
Step 6: (S)-2-Hydroxyglutarate <=> 2-Oxoglutarate. (S)-2-Hydroxyglutarate + Quinone <=> 2-Oxoglutarate + Hydroquinone (R12217, EC 1.1.5.13). Catalysed by (S)-2-hydroxyglutarate dehydrogenase: lhgO (M4V62_22685).
Step 7: From the product of step 4: Glutarate <=> Glutaryl-CoA. Reaction R13035. No gene is listed for this step.
Step 8: Glutaryl-CoA <=> Crotonoyl-CoA. Glutaryl-CoA + Electron-transferring flavoprotein <=> Crotonoyl-CoA + Reduced electron-transferring flavoprotein + CO2 (R02488, EC 1.3.8.6). Catalysed by glutaryl-CoA dehydrogenase: M4V62_32870, M4V62_36610.
Step 9: Crotonoyl-CoA <=> (S)-3-Hydroxybutanoyl-CoA. (S)-3-Hydroxybutanoyl-CoA <=> Crotonoyl-CoA + H2O (R03026, EC 4.2.1.17). Catalysed by enoyl-CoA hydratase: M4V62_05190, M4V62_14290; 3-hydroxyacyl-CoA dehydrogenase / enoyl-CoA hydratase / 3-hydroxybutyryl-CoA epimerase: M4V62_07810.
Step 10: (S)-3-Hydroxybutanoyl-CoA <=> Acetoacetyl-CoA. (S)-3-Hydroxybutanoyl-CoA + NAD+ <=> Acetoacetyl-CoA + NADH + H+ (R01975, EC 1.1.1.35). Catalysed by 3-hydroxyacyl-CoA dehydrogenase / enoyl-CoA hydratase / 3-hydroxybutyryl-CoA epimerase: M4V62_07810.
Step 11: Acetoacetyl-CoA <=> Acetyl-CoA. 2 Acetyl-CoA <=> CoA + Acetoacetyl-CoA (R00238, EC 2.3.1.16, 2.3.1.9). Catalysed by acetyl-CoA C-acetyltransferase: M4V62_07815, M4V62_08210, M4V62_14720, M4V62_19275, M4V62_25150, M4V62_29205, M4V62_38045; acetyl-CoA acyltransferase: M4V62_11410, M4V62_29350.

[Reaction sequence 10 (genes listed for only part of it)]
Step 1: Oxaloacetate + Acetyl-CoA <=> Citrate. Citrate + CoA <=> Acetyl-CoA + H2O + Oxaloacetate (R00351, EC 2.3.3.1). Catalysed by citrate synthase: M4V62_12250, M4V62_12255, M4V62_23930, M4V62_27140.
Step 2: Citrate <=> cis-Aconitate. Reaction R01325 (acnA), as in step 11 of reaction sequence 7.
Step 3: cis-Aconitate <=> Isocitrate. Reaction R01900 (acnA), as in step 10 of reaction sequence 7.
Step 4: Isocitrate <=> Oxalosuccinate. Isocitrate + NADP+ <=> Oxalosuccinate + NADPH + H+ (R01899, EC 1.1.1.42). Catalysed by isocitrate dehydrogenase: M4V62_37895.
Step 5: Oxalosuccinate <=> 2-Oxoglutarate. Oxalosuccinate <=> 2-Oxoglutarate + CO2 (R00268, EC 1.1.1.42). Catalysed by isocitrate dehydrogenase: M4V62_37895.
Step 6: 2-Oxoglutarate <=> L-Glutamate. L-Glutamate + NADP+ + H2O <=> 2-Oxoglutarate + Ammonia + NADPH + H+ (R00248, EC 1.4.1.13, 1.4.1.3, 1.4.1.4). Catalysed by glutamate dehydrogenase (NAD(P)+): M4V62_07550; glutamate dehydrogenase (NADP+): gdhA (M4V62_41560); glutamate synthase (NADPH) large chain: gltB (M4V62_31000); glutamate synthase (NADPH) small chain: M4V62_31005, M4V62_31480.
Step 7: L-Glutamate <=> L-threo-3-Methylaspartate. L-threo-3-Methylaspartate <=> L-Glutamate (R00262, EC 5.4.99.1). Catalysed by methylaspartate mutase sigma subunit: M4V62_06655; methylaspartate mutase epsilon subunit: M4V62_06650.
Step 8: L-threo-3-Methylaspartate <=> Mesaconate. Reaction R03696. No gene is listed for this step.
Step 9: Mesaconate <=> 2-Methylfumaryl-CoA. Reaction R10904. No gene is listed for this step.
Step 10: 2-Methylfumaryl-CoA <=> L-erythro-3-Methylmalyl-CoA. Reaction R05076. No gene is listed for this step.
Step 11: L-erythro-3-Methylmalyl-CoA <=> Glyoxylate. Reaction R00934. No gene is listed for this step.
Step 12: Glyoxylate + Acetyl-CoA <=> L-Malyl-CoA. Reaction R00473. No gene is listed for this step.
Step 13: L-Malyl-CoA <=> (S)-Malate. Reaction R10612. No gene is listed for this step.
Step 14: (S)-Malate <=> Oxaloacetate. Reaction R00342 (M4V62_17750), as in step 2 of reaction sequence 6.

[Reaction sequence 11 (genes listed for only part of it)]
Step 1: Phenylacetic acid <=> Phenylacetyl-CoA. ATP + Phenylacetic acid + CoA <=> AMP + Diphosphate + Phenylacetyl-CoA (R02539, EC 6.2.1.30). Catalysed by phenylacetate-CoA ligase: paaF (M4V62_38010).
Step 2: Phenylacetyl-CoA <=> 2-(1,2-Epoxy-1,2-dihydrophenyl)acetyl-CoA. Phenylacetyl-CoA + Oxygen + NADPH + H+ <=> 2-(1,2-Epoxy-1,2-dihydrophenyl)acetyl-CoA + H2O + NADP+ (R09838, EC 1.14.13.149). Catalysed by ring-1,2-phenylacetyl-CoA epoxidase subunit PaaA: paaA (M4V62_21320); ring-1,2-phenylacetyl-CoA epoxidase subunit PaaB: paaB (M4V62_21325); ring-1,2-phenylacetyl-CoA epoxidase subunit PaaC: paaC (M4V62_21330); ring-1,2-phenylacetyl-CoA epoxidase subunit PaaD: paaJ (M4V62_21335); ring-1,2-phenylacetyl-CoA epoxidase subunit PaaE: paaK (M4V62_21340).
Step 3: 2-(1,2-Epoxy-1,2-dihydrophenyl)acetyl-CoA <=> 2-Oxepin-2(3H)-ylideneacetyl-CoA (R09837, EC 5.3.3.18). Catalysed by 2-(1,2-epoxy-1,2-dihydrophenyl)acetyl-CoA isomerase: M4V62_15935, M4V62_24120.
Step 4: 2-Oxepin-2(3H)-ylideneacetyl-CoA <=> 3-Oxo-5,6-dehydrosuberyl-CoA semialdehyde. Reaction R09836. No gene is listed for this step.
Step 5: 3-Oxo-5,6-dehydrosuberyl-CoA semialdehyde <=> 3-Oxo-5,6-dehydrosuberyl-CoA. Reaction R09820. No gene is listed for this step.
Step 6: 3-Oxo-5,6-dehydrosuberyl-CoA <=> 5-Carboxy-2-pentenoyl-CoA. 3-Oxo-5,6-dehydrosuberyl-CoA + CoA <=> 5-Carboxy-2-pentenoyl-CoA + Acetyl-CoA (R09839, EC 2.3.1.223). Catalysed by 2-(1,2-epoxy-1,2-dihydrophenyl)acetyl-CoA isomerase: M4V62_15935, M4V62_24120.
Step 7: 5-Carboxy-2-pentenoyl-CoA <=> (3S)-3-Hydroxyadipyl-CoA. 5-Carboxy-2-pentenoyl-CoA + H2O <=> (3S)-3-Hydroxyadipyl-CoA (R06942, EC 4.2.1.17). Catalysed by enoyl-CoA hydratase: M4V62_05190, M4V62_14290; 3-hydroxyacyl-CoA dehydrogenase / enoyl-CoA hydratase / 3-hydroxybutyryl-CoA epimerase: M4V62_07810.
Step 8: (3S)-3-Hydroxyadipyl-CoA <=> 3-Oxoadipyl-CoA. (3S)-3-Hydroxyadipyl-CoA + NAD+ <=> 3-Oxoadipyl-CoA + NADH + H+ (R06941, EC 1.1.1.157, 1.1.1.35). Catalysed by 3-hydroxybutyryl-CoA dehydrogenase: M4V62_00790, M4V62_05230, M4V62_09155, M4V62_14795, M4V62_21295, M4V62_34080, M4V62_43335; 3-hydroxyacyl-CoA dehydrogenase / enoyl-CoA hydratase / 3-hydroxybutyryl-CoA epimerase: M4V62_07810.
Step 9: 3-Oxoadipyl-CoA <=> Succinyl-CoA. Succinyl-CoA + Acetyl-CoA <=> CoA + 3-Oxoadipyl-CoA (R00829, EC 2.3.1.16). Catalysed by acetyl-CoA acyltransferase: M4V62_11410, M4V62_29350.

[Reaction sequence 12 (genes listed for only part of it)]
Step 1: Glycine <=> L-Serine. 5,10-Methylenetetrahydrofolate + Glycine + H2O <=> Tetrahydrofolate + L-Serine (R00945, EC 2.1.2.1). Catalysed by glycine hydroxymethyltransferase: M4V62_14180, M4V62_14895, M4V62_17620, M4V62_38240.
Step 2: L-Serine <=> Hydroxypyruvate. L-Serine + Glyoxylate <=> Hydroxypyruvate + Glycine (R00588, EC 2.6.1.45). Catalysed by alanine-glyoxylate transaminase / serine-glyoxylate transaminase / serine-pyruvate transaminase: M4V62_41365.
Step 3: Hydroxypyruvate <=> D-Glycerate. Reaction R01388. No gene is listed for this step.
Step 4: D-Glycerate <=> 2-Phospho-D-glycerate. D-Glycerate + ATP <=> 2-Phospho-D-glycerate + ADP (R08572, EC 2.7.1.165). Catalysed by glycerate 2-kinase: M4V62_09230, M4V62_30355.
Step 5: 2-Phospho-D-glycerate <=> Phosphoenolpyruvate. 2-Phospho-D-glycerate <=> Phosphoenolpyruvate + H2O (R00658, EC 4.2.1.11). Catalysed by enolase 1/2/3: eno (M4V62_25070).
Step 6: Phosphoenolpyruvate <=> Oxaloacetate. Reaction R00345 (ppc), as in step 1 of reaction sequence 6.
Step 7: Oxaloacetate <=> (S)-Malate. Reaction R00342 (M4V62_17750), as in step 2 of reaction sequence 6.
Step 8: (S)-Malate <=> L-Malyl-CoA. Reaction R01256. No gene is listed for this step.
Step 9: L-Malyl-CoA <=> Glyoxylate. Reaction R00473. No gene is listed for this step.
Step 10: Glyoxylate <=> Glycine. Reaction R00588 (M4V62_41365), as in step 2 of reaction sequence 12.

[Reaction sequence 13]
Step 1: 5-Amino-6-(1-D-ribitylamino)uracil <=> 5-Amino-5-(4-hydroxybenzyl)-6-(D-ribitylimino)-5,6-dihydrouracil. 5-Amino-6-(1-D-ribitylamino)uracil + L-Tyrosine + S-Adenosyl-L-methionine <=> 5-Amino-5-(4-hydroxybenzyl)-6-(D-ribitylimino)-5,6-dihydrouracil + Iminoglycine + L-Methionine + 5'-Deoxyadenosine (R12161, EC 2.5.1.147). Catalysed by FO synthase: M4V62_24300.
Step 2: 5-Amino-5-(4-hydroxybenzyl)-6-(D-ribitylimino)-5,6-dihydrouracil <=> 7,8-Didemethyl-8-hydroxy-5-deazariboflavin. 5-Amino-5-(4-hydroxybenzyl)-6-(D-ribitylimino)-5,6-dihydrouracil + S-Adenosyl-L-methionine <=> 7,8-Didemethyl-8-hydroxy-5-deazariboflavin + Ammonia + L-Methionine + 5'-Deoxyadenosine (R12162, EC 4.3.1.32). Catalysed by FO synthase: M4V62_24300.
Step 3: New starting compound: (2S)-2-Phospholactate <=> (2S)-Lactyl-2-diphospho-5'-guanosine. (2S)-2-Phospholactate + GTP <=> (2S)-Lactyl-2-diphospho-5'-guanosine + Diphosphate (R09397, EC 2.7.7.68). Catalysed by 2-phospho-L-lactate/phosphoenolpyruvate guanylyltransferase: cofC (M4V62_13595).
Step 4: (2S)-Lactyl-2-diphospho-5'-guanosine + 7,8-Didemethyl-8-hydroxy-5-deazariboflavin <=> Coenzyme F420-0. 7,8-Didemethyl-8-hydroxy-5-deazariboflavin + (2S)-Lactyl-2-diphospho-5'-guanosine <=> Coenzyme F420-0 + GMP (R09398, EC 2.7.8.28). Catalysed by LPPG:FO 2-phospho-L-lactate transferase: cofD (M4V62_25485).
Step 5: Coenzyme F420-0 <=> Coenzyme F420-1. Coenzyme F420-0 + GTP + L-Glutamate <=> Coenzyme F420-1 + GDP + Orthophosphate (R09399, EC 6.3.2.31). Catalysed by dehydro coenzyme F420 reductase / coenzyme F420-0:L-glutamate ligase / coenzyme F420-1:gamma-L-glutamate ligase: M4V62_25480.
Step 6: Coenzyme F420-1 <=> Coenzyme F420. Coenzyme F420-1 + GTP + L-Glutamate <=> Coenzyme F420 + GDP + Orthophosphate (R09400, EC 6.3.2.34). Catalysed by dehydro coenzyme F420 reductase / coenzyme F420-0:L-glutamate ligase / coenzyme F420-1:gamma-L-glutamate ligase: M4V62_25480.

[Reaction sequence 14 (genes listed for only part of it)]
Step 1: Nicotinate <=> 6-Hydroxynicotinate. Reaction R09473. No gene is listed for this step.
Step 2: 6-Hydroxynicotinate <=> 2,5-Dihydroxypyridine. Reaction R08764. No gene is listed for this step.
Step 3: 2,5-Dihydroxypyridine <=> N-Formylmaleamic acid. 2,5-Dihydroxypyridine + Oxygen <=> N-Formylmaleamic acid (R09125, EC 1.13.11.9). Catalysed by 2,5-dihydroxypyridine 5,6-dioxygenase: M4V62_06910.
Step 4: N-Formylmaleamic acid <=> Maleamate. N-Formylmaleamic acid + H2O <=> Maleamate + Formate (R09126, EC 3.5.1.106). Catalysed by N-formylmaleamate deformylase: M4V62_06950.
Step 5: Maleamate <=> Maleic acid. Maleic acid + Ammonia <=> Maleamate + H2O (R03540, EC 3.5.1.107). Catalysed by maleamate amidohydrolase: M4V62_06945.
Step 6: Maleic acid <=> Fumarate (R01087, EC 5.2.1.1). Catalysed by maleate isomerase: M4V62_06960, M4V62_26775.

[Reaction sequence 15 (genes listed for only part of it)]
Step 1: D-Gluconic acid <=> 2-Dehydro-3-deoxy-D-gluconate. Reaction R01538. No gene is listed for this step.
Step 2: 2-Dehydro-3-deoxy-D-gluconate <=> 2-Dehydro-3-deoxy-6-phospho-D-gluconate. ATP + 2-Dehydro-3-deoxy-D-gluconate <=> ADP + 2-Dehydro-3-deoxy-6-phospho-D-gluconate (R01541, EC 2.7.1.45). Catalysed by 2-dehydro-3-deoxygluconokinase: M4V62_16775, M4V62_29040.
Step 3: 2-Dehydro-3-deoxy-6-phospho-D-gluconate <=> D-Glyceraldehyde 3-phosphate + Pyruvate (R05605, EC 4.1.2.14). Catalysed by 2-dehydro-3-deoxyphosphogluconate aldolase / (4S)-4-hydroxy-2-oxoglutarate aldolase: M4V62_29045, eda (M4V62_29420).
Step 4: D-Glyceraldehyde 3-phosphate <=> 3-Phospho-D-glyceroyl phosphate. Reaction R01061 (gap, M4V62_40695), as in step 3 of reaction sequence 8.
Step 5: 3-Phospho-D-glyceroyl phosphate <=> 3-Phospho-D-glycerate. Reaction R01512 (M4V62_31685), as in step 2 of reaction sequence 8.

[Further reactions]
* Acetyl-CoA <=> Malonyl-CoA. ATP + Acetyl-CoA + HCO3- <=> ADP + Orthophosphate + Malonyl-CoA (R00742, EC 6.4.1.2). Catalysed by acetyl-CoA/propionyl-CoA/long-chain acyl-CoA carboxylase, biotin carboxylase, biotin carboxyl carrier protein: M4V62_17105.
* 3-Hydroxypropionyl-CoA <=> Propenoyl-CoA. 3-Hydroxypropionyl-CoA <=> Propenoyl-CoA + H2O (R03045, EC 4.2.1.17). Catalysed by enoyl-CoA hydratase: M4V62_05190, M4V62_14290; 3-hydroxyacyl-CoA dehydrogenase / enoyl-CoA hydratase / 3-hydroxybutyryl-CoA epimerase: M4V62_07810.
* Propanoyl-CoA <=> (S)-Methylmalonyl-CoA. ATP + Propanoyl-CoA + HCO3- <=> ADP + Orthophosphate + (S)-Methylmalonyl-CoA (R01859, EC 6.4.1.3). Catalysed by acetyl-CoA/propionyl-CoA/long-chain acyl-CoA carboxylase, biotin carboxylase, biotin carboxyl carrier protein: M4V62_17105; propionyl-CoA/long-chain acyl-CoA carboxylase carboxyl transferase subunit: M4V62_17085; acyl-CoA carboxylase epsilon subunit: M4V62_17090.
* (S)-Methylmalonyl-CoA <=> (R)-Methylmalonyl-CoA. (R)-Methylmalonyl-CoA <=> (S)-Methylmalonyl-CoA (R02765, EC 5.1.99.1). Catalysed by methylmalonyl-CoA/ethylmalonyl-CoA epimerase: mce (M4V62_14725).

The pathway described above: Microbial metabolism in diverse environments - Streptomyces durmitorensis
KEGG pathway sdur01120
Class: Pathway map
